L-lysine degradation X in an organism or community that the file does not name
Subsystem of ecoli_k12-draft (kshitijtandon/fisabio-gapseq-workshop), a genome-scale metabolic model of an organism or community that the file does not name. It holds 9 reactions and 20 genes.

- H+ + L-Lysine -> CO2 + Cadaverine in the cytosol. L-lysine carboxy-lyase (cadaverine-forming) (EC 4.1.1.18), encoded by NP_414728.1 or NP_415220.1 or NP_417440.4 or NP_418541.2 or NP_418555.1.
- 2 H+ + NADH + beta-Alanine <-> H2O + NAD + 3-Aminopropanal in the cytosol. 3-aminopropanal:NAD+ oxidoreductase (EC 1.2.1.5), encoded by NP_414846.1 or NP_415816.1 or NP_415903.4 or NP_415933.1 or NP_415961.1 or NP_416042.2 or NP_417147.1 or NP_418045.4.
- 2-Oxoglutarate + Putrescine -> L-Glutamate + 4-Aminobutanal in the cytosol. putrescine:2-oxoglutarate aminotransferase (EC 2.6.1.82), encoded by NP_416262.1 or NP_417544.5.
- 2-Oxoglutarate + 5-Aminopentanoate <-> L-Glutamate + 5-Oxopentanoate in the cytosol. 5-Aminopentanoate:2-oxoglutarate aminotransferase (EC 2.6.1.48), encoded by NP_415818.1 or NP_416262.1 or NP_417148.1 or NP_417818.1.
- H2O + NAD + 5-Oxopentanoate <-> 2 H+ + NADH + Glutarate in the cytosol. glutarate-semialdehyde:NAD+ oxidoreductase (EC 1.2.1.20), encoded by NP_414846.1 or NP_415816.1 or NP_415903.4 or NP_415933.1 or NP_415961.1 or NP_416042.2 or NP_416260.1 or NP_417147.1 or NP_418045.4.
- H2O + NAD + 4-Aminobutanal -> 2 H+ + NADH + GABA in the cytosol. 4-aminobutanal:NAD+ 1-oxidoreductase (EC 1.2.1.19, 1.5.1.35), encoded by NP_414846.1 or NP_415816.1 or NP_415903.4 or NP_415933.1 or NP_415961.1 or NP_416042.2 or NP_417147.1 or NP_418045.4.
- 4-Aminobutanal <-> H2O + 1-Pyrroline in the cytosol. rxn05118 (EC 2.6.1.82), encoded by NP_416262.1 or NP_417544.5.
- 2 H2O + NAD + 1-Pyrroline -> 2 H+ + NADH + GABA in the cytosol. 1-pyrroline dehydrogenase (EC 1.2.1.19, 1.5.1.35), encoded by NP_414846.1 or NP_415816.1 or NP_415903.4 or NP_415933.1 or NP_415961.1 or NP_416042.2 or NP_417147.1 or NP_418045.4.
- Succinyl-CoA + Meglutol <-> Succinate + HMG-CoA in the cytosol. succinyl-CoA:3-hydroxy-3-methylglutarate CoA-transferase (EC 2.8.3.13), encoded by NP_416872.4.

Genes: NP_414728.1, NP_415220.1, NP_417440.4, NP_418541.2, NP_418555.1, NP_414846.1, NP_415816.1, NP_415903.4, NP_415933.1, NP_415961.1, NP_416042.2, NP_417147.1, NP_418045.4, NP_416262.1, NP_417544.5, NP_416872.4, NP_415818.1, NP_417148.1, NP_417818.1, NP_416260.1